One subsystem of Path2Models BMID000000140245, a genome-scale metabolic model of Mycobacterium rhodesiae (strain NBB3): 47 reactions and 128 genes.
The model assigns no subsystems; reactions are grouped by the KEGG pathway of their KEGG reaction, so a group may be only a fragment of its pathway. Arrows are two-way because the pipeline did not curate directions.

1. L-Glutamate:ammonia ligase (ADP-forming), EC 6.3.1.2
   H(+) + L-glutamine zwitterion + ADP + phosphate <=> NH4(+) + ATP + L-glutamate  (intracellular)
   Genes: MycrhN_2083 or MycrhN_4144 or MycrhN_4300 or MycrhN_4480 or MycrhN_4485 or MycrhN_4889 or MycrhN_5700 or MetaCyc_GI37_2080_MONOMER or MetaCyc_GI37_4137_MONOMER or MetaCyc_GI37_4293_MONOMER or MetaCyc_GI37_4473_MONOMER or MetaCyc_GI37_4474_MONOMER or MetaCyc_GI37_4478_MONOMER or MetaCyc_GI37_4882_MONOMER or MetaCyc_GI37_5693_MONOMER

2. L-glutamate:NAD+ oxidoreductase (deaminating), EC 1.4.1.2, 1.4.1.3, 1.4.1.4
   H2O + NAD(+) + L-glutamate <=> H(+) + NADH(2-) + NH4(+) + 2-oxoglutarate  (intracellular)
   Genes: MycrhN_4111 or MycrhN_2493 or MycrhN_2494 or MycrhN_4577 or MycrhN_4578 or MetaCyc_GI37_4104_MONOMER

3. L-Ornithine:2-oxo-acid aminotransferase, EC 2.6.1.13
   L-ornithinium(1+) + 2-oxoglutarate <=> L-glutamic 5-semialdehyde zwitterion + L-glutamate  (intracellular)
   Genes: MycrhN_0717

4. L-Glutamate 5-semialdehyde:NAD+ oxidoreductase, EC 1.5.1.12
   H2O + L-glutamic 5-semialdehyde zwitterion + NAD(+) <=> 2 H(+) + NADH(2-) + L-glutamate  (intracellular)
   Genes: MycrhN_3662

5. (S)-1-pyrroline-5-carboxylate:NAD+ oxidoreductase, EC 1.5.1.-, 1.5.1.12
   2 H2O + (S)-1-pyrroline-5-carboxylate + NAD(+) <=> H(+) + NADH(2-) + L-glutamate  (intracellular)
   Genes: MycrhN_3662

6. (S)-1-pyrroline-5-carboxylate:NADP+ oxidoreductase, EC 1.5.1.12
   2 H2O + (S)-1-pyrroline-5-carboxylate + NADP(+) <=> H(+) + NADPH + L-glutamate  (intracellular)
   Genes: MycrhN_3662

7. acetyl-CoA:L-glutamate N-acetyltransferase, EC 2.1.4.1, 2.3.1.1
   H(+) + CoA + N-acetyl-L-glutamate(2-) <=> acetyl-CoA(4-) + L-glutamate  (intracellular)
   Genes: MycrhN_4661 or MycrhN_5627 or MetaCyc_GI37_4654_MONOMER

8. N2-Acetyl-L-ornithine:L-glutamate N-acetyltransferase, EC 2.3.1.35
   L-ornithinium(1+) + N-acetyl-L-glutamate(2-) <=> N(2)-acetyl-L-ornithine zwitterion + L-glutamate  (intracellular)
   Genes: MycrhN_4661 or MetaCyc_GI37_4654_MONOMER

9. N2-Acetyl-L-ornithine amidohydrolase, EC 3.5.1.14, 3.5.1.16
   H2O + N(2)-acetyl-L-ornithine zwitterion <=> L-ornithinium(1+) + acetate  (intracellular)
   Genes: MycrhN_4661 or MetaCyc_GI37_4063_MONOMER or MetaCyc_GI37_5133_MONOMER

10. Carbamoyl-phosphate:L-ornithine carbamoyltransferase, EC 2.1.3.3
   H(+) + L-citrulline zwitterion + phosphate <=> L-ornithinium(1+) + carbamoyl phosphate(2-)  (intracellular)
   Genes: MycrhN_4664 or MetaCyc_GI37_4657_MONOMER

11. L-Arginine amidinohydrolase, EC 3.5.3.1
   H2O + L-argininium(1+) <=> L-ornithinium(1+) + urea  (intracellular)
   Genes: MycrhN_5796

12. L-ornithine carboxy-lyase (putrescine-forming), EC 4.1.1.17
   H(+) + L-ornithinium(1+) <=> putrescine + CO(2)  (intracellular)
   Genes: MetaCyc_GI37_3425_MONOMER

13. Urea amidohydrolase, EC 3.5.1.5
   2 H(+) + urea + H2O <=> CO(2) + 2 NH4(+)  (intracellular)
   Genes: MycrhN_4833 or MycrhN_4834 or MycrhN_4835 or MetaCyc_GI37_4826_MONOMER or MetaCyc_GI37_4827_MONOMER or MetaCyc_GI37_4828_MONOMER

14. L-arginine carboxy-lyase (agmatine-forming), EC 4.1.1.19
   H(+) + L-argininium(1+) <=> CO(2) + agmatinium(2+)  (intracellular)
   Genes: MycrhN_3432 or MetaCyc_GI37_3425_MONOMER

15. Agmatine amidinohydrolase, EC 3.5.3.11
   H2O + agmatinium(2+) <=> urea + putrescine  (intracellular)
   Genes: MycrhN_1160 or MycrhN_4934 or MycrhN_5773 or MetaCyc_GI37_4927_MONOMER

16. 4-Guanidinobutanoate amidinohydrolase, EC 3.5.3.7
   urea + 4-aminobutanoate <=> 4-guanidinobutanoic acid zwitterion + H2O  (intracellular)

17. 4-Guanidinobutanamide amidohydrolase, EC 3.5.1.4
   H2O + 4-guanidiniumylbutanamide(1+) <=> 4-guanidinobutanoic acid zwitterion + NH4(+)  (intracellular)
   Genes: MycrhN_2621 or MycrhN_3735 or MycrhN_3880 or MycrhN_4343 or MycrhN_5775 or MetaCyc_GI37_1726_MONOMER or MetaCyc_GI37_2615_MONOMER or MetaCyc_GI37_3728_MONOMER or MetaCyc_GI37_3873_MONOMER or MetaCyc_GI37_4336_MONOMER or MetaCyc_GI37_5140_MONOMER or MetaCyc_GI37_5768_MONOMER

18. N-Acetylputrescine:oxygen oxidoreductase(deaminating)(flavin-containing), EC 1.4.3.4
   H(+) + NH4(+) + 4-acetamidobutanal + hydrogen peroxide <=> H(+) + N-acetylputrescinium + H2O + dioxygen  (intracellular)
   Genes: MycrhN_0284 or MycrhN_0829 or MycrhN_2022 or MetaCyc_GI37_283_MONOMER or MetaCyc_GI37_828_MONOMER or MetaCyc_GI37_2019_MONOMER or MetaCyc_GI37_3780_MONOMER

19. L-Arginine,NADPH:oxygen oxidoreductase (nitric-oxide-forming), EC 1.14.13.165, 1.14.13.39
   4 H2O + 2 L-citrulline zwitterion + 2 nitric oxide + 3 NADP(+) <=> H(+) + 4 dioxygen + 3 NADPH + 2 L-argininium(1+)  (intracellular)
   Genes: MycrhN_0721 or MycrhN_3387

20. 2-(Nomega-L-arginino)succinate arginine-lyase (fumarate-forming), EC 4.3.2.1
   L-argininium(1+) + fumarate(2-) <=> (N(omega)-L-arginino)succinate(1-)  (intracellular)
   Genes: MycrhN_2907 or MycrhN_2930 or MycrhN_4667 or MetaCyc_GI37_2901_MONOMER or MetaCyc_GI37_2923_MONOMER or MetaCyc_GI37_4660_MONOMER

21. L-Citrulline:L-aspartate ligase (AMP-forming), EC 6.3.4.5
   H(+) + diphosphate(3-) + AMP + (N(omega)-L-arginino)succinate(1-) <=> L-citrulline zwitterion + ATP + L-aspartate(1-)  (intracellular)
   Genes: MycrhN_4666 or MetaCyc_GI37_4659_MONOMER

22. L-Arginine iminohydrolase, EC 3.5.3.15, 3.5.3.6
   H2O + L-argininium(1+) <=> NH4(+) + L-citrulline zwitterion  (intracellular)
   Genes: MycrhN_0721 or MycrhN_3387 or MetaCyc_GI37_720_MONOMER or MetaCyc_GI37_3380_MONOMER

23. N-acetyl-L-citrulline amidohydrolase, EC 3.5.1.16, 3.5.1.-
   H2O + N-acetyl-L-citrullinate <=> L-citrulline zwitterion + acetate  (intracellular)
   Genes: MetaCyc_GI37_4063_MONOMER or MetaCyc_GI37_5133_MONOMER

24. L-Glutamine amidohydrolase, EC 1.4.1.13, 1.4.7.1, 3.5.1.2, 3.5.1.38, 4.3.3.6, 6.3.5.4, 6.3.5.5
   H2O + L-glutamine zwitterion <=> NH4(+) + L-glutamate  (intracellular)
   Genes: MycrhN_2083 or MycrhN_4144 or MycrhN_4300 or MycrhN_4480 or MycrhN_4485 or MycrhN_4889 or MycrhN_5700 or MetaCyc_GI37_833_MONOMER or MetaCyc_GI37_2077_MONOMER or MetaCyc_GI37_2078_MONOMER or MetaCyc_GI37_2489_MONOMER or MetaCyc_GI37_2490_MONOMER or MetaCyc_GI37_4503_MONOMER or MetaCyc_GI37_4570_MONOMER or MetaCyc_GI37_4571_MONOMER or MetaCyc_GI37_5368_MONOMER or MetaCyc_GI37_5369_MONOMER or MetaCyc_GI37_5695_MONOMER

25. ATP:L-glutamate 5-phosphotransferase, EC 2.7.2.11
   ATP + L-glutamate <=> L-gamma-glutamyl phosphate(2-) + ADP  (intracellular)
   Genes: MycrhN_4216 or MetaCyc_GI37_4209_MONOMER

26. L-glutamate-5-semialdehyde:NADP+ 5-oxidoreductase (phosphorylating), EC 1.2.1.41
   H(+) + L-gamma-glutamyl phosphate(2-) + NADPH <=> L-glutamic 5-semialdehyde zwitterion + NADP(+) + phosphate  (intracellular)
   Genes: MycrhN_4227 or MetaCyc_GI37_4220_MONOMER

27. R03314
   H(+) + H2O + (S)-1-pyrroline-5-carboxylate <=> L-glutamic 5-semialdehyde zwitterion  (intracellular)

28. N-acetyl-L-glutamate-5-semialdehyde:NADP+ 5-oxidoreductase (phosphrylating), EC 1.2.1.38
   H(+) + N-acetyl-L-gamma-glutamyl phosphate(3-) + NADPH <=> 2-acetamido-5-oxopentanoate + NADP(+) + phosphate  (intracellular)
   Genes: MycrhN_4660 or MetaCyc_GI37_4653_MONOMER

29. N2-Acetyl-L-ornithine:2-oxoglutarate aminotransferase, EC 2.6.1.11
   2-oxoglutarate + N(2)-acetyl-L-ornithine zwitterion <=> 2-acetamido-5-oxopentanoate + L-glutamate  (intracellular)
   Genes: MetaCyc_GI37_4656_MONOMER

30. L-Glutamate:NADP+ oxidoreductase (deaminating), EC 1.4.1.13, 1.4.1.2, 1.4.1.3, 1.4.1.4
   H2O + NADP(+) + L-glutamate <=> H(+) + NH4(+) + 2-oxoglutarate + NADPH  (intracellular)
   Genes: MycrhN_2493 or MycrhN_2494 or MycrhN_4111 or MycrhN_4577 or MycrhN_4578 or MetaCyc_GI37_2077_MONOMER or MetaCyc_GI37_2078_MONOMER or MetaCyc_GI37_2489_MONOMER or MetaCyc_GI37_2490_MONOMER or MetaCyc_GI37_4570_MONOMER or MetaCyc_GI37_4571_MONOMER

31. N2-succinyl-L-ornithine:2-oxoglutarate 5-aminotransferase, EC 2.6.1.81
   N(2)-succinyl-L-ornithinate(1-) + 2-oxoglutarate <=> N-succinyl-L-glutamic 5-semialdehyde(2-) + L-glutamate  (intracellular)
   Genes: MetaCyc_GI37_4656_MONOMER

32. ATP:carbamate phosphotransferase, EC 2.7.2.2
   2 H(+) + carbamoyl phosphate(2-) + ADP <=> CO(2) + NH4(+) + ATP  (intracellular)

33. urea-1-carboxylate amidohydrolase, EC 3.5.1.54
   3 H(+) + urea-1-carboxylate + H2O <=> 2 CO(2) + 2 NH4(+)  (intracellular)
   Genes: MetaCyc_GI37_1455_MONOMER

34. L-Arginine:oxygen 2-oxidoreductase (decarboxylating), EC 1.13.12.1
   dioxygen + L-argininium(1+) <=> CO(2) + H2O + 4-guanidiniumylbutanamide(1+)  (intracellular)
   Genes: MetaCyc_GI37_3425_MONOMER

35. Carbon-dioxide:ammonia ligase (ADP-forming,carbamate-phosphorylating), EC 6.3.4.16
   3 H(+) + carbamoyl phosphate(2-) + 2 ADP + phosphate <=> CO(2) + NH4(+) + H2O + 2 ATP  (intracellular)
   Genes: MetaCyc_GI37_5368_MONOMER or MetaCyc_GI37_5369_MONOMER

36. L-Proline:NADP+ 5-oxidoreductase, EC 1.5.1.2
   2 H(+) + (S)-1-pyrroline-5-carboxylate + NADPH <=> L-proline + NADP(+)  (intracellular)
   Genes: MycrhN_1112 or MycrhN_3663 or MetaCyc_GI37_1111_MONOMER

37. trans-4-Hydroxy-L-proline:NADP+ 5-oxidoreductase, EC 1.5.1.12, 1.5.1.2
   H(+) + H(+) + NADPH + 1-pyrroline-3-hydroxy-5-carboxylate <=> NADP(+) + trans-4-hydroxy-L-proline zwitterion  (intracellular)
   Genes: MycrhN_1112

38. trans-4-Hydroxy-L-proline:NAD+ 5-oxidoreductase, EC 1.5.1.12, 1.5.1.2
   H(+) + H(+) + NADH(2-) + 1-pyrroline-3-hydroxy-5-carboxylate <=> NAD(+) + trans-4-hydroxy-L-proline zwitterion  (intracellular)
   Genes: MycrhN_1112

39. trans-4-Hydroxy-L-proline:(acceptor) oxidoreductase, EC 1.5.-.-, 1.5.1.12, 1.5.99.8
   H(+) + FADH2 + 1-pyrroline-3-hydroxy-5-carboxylate <=> trans-4-hydroxy-L-proline zwitterion + FAD  (intracellular)
   Genes: MycrhN_1112

40. L-Proline:NAD+ 5-oxidoreductase, EC 1.5.1.2, 1.5.99.8
   H(+) + H(+) + NADH(2-) + (S)-1-pyrroline-5-carboxylate <=> L-proline + NAD(+)  (intracellular)
   Genes: MycrhN_1112 or MycrhN_3663

41. L-1-Pyrroline-3-hydroxy-5-carboxylate:NAD+ oxidoreductase, EC 1.5.1.-, 1.5.1.12
   2 H2O + NAD(+) + 1-pyrroline-3-hydroxy-5-carboxylate <=> H(+) + NADH(2-) + 4-hydroxy-L-glutamate(1-)  (intracellular)
   Genes: MycrhN_3662

42. L-1-Pyrroline-3-hydroxy-5-carboxylate:NADP+ oxidoreductase, EC 1.5.1.12
   2 H2O + NADP(+) + 1-pyrroline-3-hydroxy-5-carboxylate <=> H(+) + 4-hydroxy-L-glutamate(1-) + NADPH  (intracellular)
   Genes: MycrhN_3662

43. L-erythro-4-Hydroxyglutamate:NAD+ oxidoreductase, EC 1.5.1.12, 1.5.99.8
   H2O + L-4-hydroxyglutamate semialdehyde + NAD(+) <=> 2 H(+) + NADH(2-) + 4-hydroxy-L-glutamate(1-)  (intracellular)
   Genes: MycrhN_3662 or MycrhN_3663

44. N4-Acetylaminobutanal:NAD+ oxidoreductase, EC 1.2.1.3
   2 H(+) + NADH(2-) + 4-acetamidobutanoate <=> 4-acetamidobutanal + H2O + NAD(+)  (intracellular)
   Genes: MetaCyc_GI37_82_MONOMER or MetaCyc_GI37_115_MONOMER or MetaCyc_GI37_462_MONOMER or MetaCyc_GI37_508_MONOMER or MetaCyc_GI37_1142_MONOMER or MetaCyc_GI37_1183_MONOMER or MetaCyc_GI37_1191_MONOMER or MetaCyc_GI37_1501_MONOMER or MetaCyc_GI37_1615_MONOMER or MetaCyc_GI37_2410_MONOMER or MetaCyc_GI37_2717_MONOMER or MetaCyc_GI37_2973_MONOMER or MetaCyc_GI37_3004_MONOMER or MetaCyc_GI37_3025_MONOMER or MetaCyc_GI37_3131_MONOMER or MetaCyc_GI37_3150_MONOMER or MetaCyc_GI37_3171_MONOMER or MetaCyc_GI37_3302_MONOMER or MetaCyc_GI37_4022_MONOMER or MetaCyc_GI37_4755_MONOMER or MetaCyc_GI37_5463_MONOMER or MetaCyc_GI37_5691_MONOMER or MetaCyc_GI37_5757_MONOMER or MetaCyc_GI37_5819_MONOMER or MetaCyc_GI37_6040_MONOMER or MetaCyc_GI37_6155_MONOMER or MetaCyc_GI37_6211_MONOMER or MetaCyc_GI37_6254_MONOMER

45. L-proline:(acceptor) oxidoreductase, EC 1.5.99.8
   H(+) + AH2 + (S)-1-pyrroline-5-carboxylate <=> L-proline + an oxidized electron acceptor  (intracellular)
   Genes: MycrhN_3663 or MycrhN_1112 or MetaCyc_GI37_3656_MONOMER

46. ATP:N-acetyl-L-glutamate 5-phosphotransferase, EC 2.7.2.8
   ATP + N-acetyl-L-glutamate(2-) <=> N-acetyl-L-gamma-glutamyl phosphate(3-) + ADP  (intracellular)
   Genes: MycrhN_4662 or MetaCyc_GI37_4655_MONOMER

47. Creatinine amidohydrolase, EC 3.5.2.10
   creatinine + H2O <=> creatine zwitterion  (intracellular)
   Genes: MycrhN_5147

Genes: MycrhN_4833, MycrhN_4834, MycrhN_4835, MetaCyc_GI37_4826_MONOMER, MetaCyc_GI37_4827_MONOMER, MetaCyc_GI37_4828_MONOMER, MycrhN_4666, MetaCyc_GI37_4659_MONOMER, MycrhN_2907, MycrhN_2930, MycrhN_4667, MetaCyc_GI37_2901_MONOMER, MetaCyc_GI37_2923_MONOMER, MetaCyc_GI37_4660_MONOMER, MycrhN_4111, MycrhN_2493, MycrhN_2494, MycrhN_4577, MycrhN_4578, MetaCyc_GI37_4104_MONOMER, MycrhN_2083, MycrhN_4144, MycrhN_4300, MycrhN_4480, MycrhN_4485, MycrhN_4889, MycrhN_5700, MetaCyc_GI37_2080_MONOMER, MetaCyc_GI37_4137_MONOMER, MetaCyc_GI37_4293_MONOMER, MetaCyc_GI37_4473_MONOMER, MetaCyc_GI37_4474_MONOMER, MetaCyc_GI37_4478_MONOMER, MetaCyc_GI37_4882_MONOMER, MetaCyc_GI37_5693_MONOMER, MycrhN_3662, MycrhN_4664, MetaCyc_GI37_4657_MONOMER, MycrhN_5796, MycrhN_4661, MycrhN_5627, MetaCyc_GI37_4654_MONOMER, MycrhN_4662, MetaCyc_GI37_4655_MONOMER, MycrhN_4660, MetaCyc_GI37_4653_MONOMER, MycrhN_0717, MycrhN_1112, MycrhN_3663, MetaCyc_GI37_1111_MONOMER, MetaCyc_GI37_3656_MONOMER, MycrhN_2621, MycrhN_3735, MycrhN_3880, MycrhN_4343, MycrhN_5775, MetaCyc_GI37_1726_MONOMER, MetaCyc_GI37_2615_MONOMER, MetaCyc_GI37_3728_MONOMER, MetaCyc_GI37_3873_MONOMER, MetaCyc_GI37_4336_MONOMER, MetaCyc_GI37_5140_MONOMER, MetaCyc_GI37_5768_MONOMER, MycrhN_3432, MetaCyc_GI37_3425_MONOMER, MycrhN_1160, MycrhN_4934, MycrhN_5773, MetaCyc_GI37_4927_MONOMER, MycrhN_4216, MetaCyc_GI37_4209_MONOMER, MycrhN_4227, MetaCyc_GI37_4220_MONOMER, MycrhN_0284, MycrhN_0829, MycrhN_2022, MetaCyc_GI37_283_MONOMER, MetaCyc_GI37_828_MONOMER, MetaCyc_GI37_2019_MONOMER, MetaCyc_GI37_3780_MONOMER, MycrhN_0721, MycrhN_3387, MetaCyc_GI37_720_MONOMER, MetaCyc_GI37_3380_MONOMER, MycrhN_5147, MetaCyc_GI37_833_MONOMER, MetaCyc_GI37_2077_MONOMER, MetaCyc_GI37_2078_MONOMER, MetaCyc_GI37_2489_MONOMER, MetaCyc_GI37_2490_MONOMER, MetaCyc_GI37_4503_MONOMER, MetaCyc_GI37_4570_MONOMER, MetaCyc_GI37_4571_MONOMER, MetaCyc_GI37_5368_MONOMER, MetaCyc_GI37_5369_MONOMER, MetaCyc_GI37_5695_MONOMER, MetaCyc_GI37_4063_MONOMER, MetaCyc_GI37_5133_MONOMER, MetaCyc_GI37_1455_MONOMER, MetaCyc_GI37_4656_MONOMER, MetaCyc_GI37_82_MONOMER, MetaCyc_GI37_115_MONOMER, MetaCyc_GI37_462_MONOMER, MetaCyc_GI37_508_MONOMER, MetaCyc_GI37_1142_MONOMER, MetaCyc_GI37_1183_MONOMER, MetaCyc_GI37_1191_MONOMER, MetaCyc_GI37_1501_MONOMER, MetaCyc_GI37_1615_MONOMER, MetaCyc_GI37_2410_MONOMER, MetaCyc_GI37_2717_MONOMER, MetaCyc_GI37_2973_MONOMER, MetaCyc_GI37_3004_MONOMER, MetaCyc_GI37_3025_MONOMER, MetaCyc_GI37_3131_MONOMER, MetaCyc_GI37_3150_MONOMER, MetaCyc_GI37_3171_MONOMER, MetaCyc_GI37_3302_MONOMER, MetaCyc_GI37_4022_MONOMER, MetaCyc_GI37_4755_MONOMER, MetaCyc_GI37_5463_MONOMER, MetaCyc_GI37_5691_MONOMER, MetaCyc_GI37_5757_MONOMER, MetaCyc_GI37_5819_MONOMER, MetaCyc_GI37_6040_MONOMER, MetaCyc_GI37_6155_MONOMER, MetaCyc_GI37_6211_MONOMER, MetaCyc_GI37_6254_MONOMER

Subsystem: Arginine and proline metabolism